Fatty acid elongation in Xanthomonas campestris pv. campestris (strain 8004)
Subsystem of Path2Models BMID000000141942, a genome-scale metabolic model of Xanthomonas campestris pv. campestris (strain 8004). It holds 25 reactions and 11 genes.
The model assigns no subsystems; reactions are grouped by the KEGG pathway of their KEGG reaction, so a group may be only a fragment of its pathway. Arrows are two-way because the pipeline did not curate directions.

reaction | equation | compartment | EC | gene rule | PMID
MNXR343_i: butanoyl-CoA:acetyl-CoA C-butanoyltransferase | CoA + 3-oxohexanoyl-CoA <=> acetyl-CoA(4-) + butanoyl-CoA | intracellular | 2.3.1.155, 2.3.1.16, 2.3.1.9 | XC_0204 or XC_2943 or XC_2206 | -
MNXR344_i: Hexanoyl-CoA:acetyl-CoA C-acyltransferase | CoA + 3-oxooctanoyl-CoA <=> acetyl-CoA(4-) + hexanoyl-CoA | intracellular | 2.3.1.155, 2.3.1.16, 2.3.1.9 | XC_2206 | -
MNXR345_i: Octanoyl-CoA:acetyl-CoA C-acyltransferase | CoA + 3-oxodecanoyl-CoA <=> acetyl-CoA(4-) + octanoyl-CoA(4-) | intracellular | 2.3.1.155, 2.3.1.16, 2.3.1.9 | XC_2206 | -
MNXR346_i: Decanoyl-CoA:acetyl-CoA C-acyltransferase | CoA + 3-oxolauroyl-CoA <=> acetyl-CoA(4-) + decanoyl-CoA | intracellular | 2.3.1.155, 2.3.1.16, 2.3.1.9 | XC_2206 | -
MNXR347_i: Lauroyl-CoA:acetyl-CoA C-acyltransferase | CoA + 3-oxotetradecanoyl-CoA <=> acetyl-CoA(4-) + lauroyl-CoA(4-) | intracellular | 2.3.1.155, 2.3.1.16, 2.3.1.9 | XC_2206 | -
MNXR348_i: myristoyl-CoA:acetylCoA C-myristoyltransferase | CoA + 3-oxopalmitoyl-CoA(4-) <=> acetyl-CoA(4-) + myristoyl-CoA(4-) | intracellular | 2.3.1.155, 2.3.1.16, 2.3.1.9 | XC_2206 | -
MNXR15513_i: trans-Tetradec-2-enoyl-CoA reductase | H(+) + NADPH + trans-tetradec-2-enoyl-CoA <=> myristoyl-CoA(4-) + NADP(+) | intracellular | 1.3.1.38, 1.3.1.8 | XC_1238 | -
MNXR14765_i: hexadecanoyl-CoA:NADP+ trans-2-oxidoreductase | H(+) + (E)-hexadec-2-enoyl-CoA + NADPH <=> NADP(+) + palmitoyl-CoA | intracellular | 1.3.1.38, 1.3.1.8 | XC_1238 | -
MNXR15466_i: trans-Dodec-2-enoyl-CoA reductase | H(+) + NADPH + trans-dodec-2-enoyl-CoA(4-) <=> lauroyl-CoA(4-) + NADP(+) | intracellular | 1.3.1.38, 1.3.1.8 | XC_1238 | -
MNXR15771_i: trans-Dec-2-enoyl-CoA reductase | H(+) + trans-dec-2-enoyl-CoA + NADPH <=> decanoyl-CoA + NADP(+) | intracellular | 1.3.1.38, 1.3.1.8 | XC_1238 | -
MNXR11079_i: trans-Oct-2-enoyl-CoA reductase | H(+) + NADPH + trans-oct-2-enoyl-CoA <=> octanoyl-CoA(4-) + NADP(+) | intracellular | 1.3.1.38, 1.3.1.8 | XC_1238 | -
MNXR11078_i: trans-Hex-2-enoyl-CoA reductase | H(+) + NADPH + trans-hex-2-enoyl-CoA <=> NADP(+) + hexanoyl-CoA | intracellular | 1.3.1.38, 1.3.1.8 | XC_1238 | -
MNXR1988_i: Palmitoyl-CoA hydrolase | H2O + palmitoyl-CoA <=> H(+) + palmitate + CoA | intracellular | 3.1.2.2, 3.1.2.22 | XC_3097 or XC_3453 or XC_2331 | -
MNXR2901_i: (S)-hydroxyhexanoyl-CoA:NAD+ oxidoreductase | H(+) + NADH(2-) + 3-oxohexanoyl-CoA <=> (S)-3-hydroxyhexanoyl-CoA + NAD(+) | intracellular | 1.1.1.211, 1.1.1.35 | XC_2205 or XC_2975 | -
MNXR1866_i: (S)-Hydroxyhexanoyl-CoA hydro-lyase | H2O + trans-hex-2-enoyl-CoA <=> (S)-3-hydroxyhexanoyl-CoA | intracellular | 4.2.1.-, 4.2.1.17, 4.2.1.74 | XC_2975 | -
MNXR2902_i: (S)-hydroxyoctanoyl-CoA:NAD+ oxidoreductase | H(+) + NADH(2-) + 3-oxooctanoyl-CoA <=> (S)-3-hydroxyoctanoyl-CoA + NAD(+) | intracellular | 1.1.1.211, 1.1.1.35 | XC_2205 or XC_2975 | -
MNXR1867_i: (S)-Hydroxyoctanoyl-CoA hydro-lyase | H2O + trans-oct-2-enoyl-CoA <=> (S)-3-hydroxyoctanoyl-CoA | intracellular | 4.2.1.17, 4.2.1.74 | XC_2975 | -
MNXR2903_i: (S)-hydroxydecanoyl-CoA:NAD+ oxidoreductase | H(+) + NADH(2-) + 3-oxodecanoyl-CoA <=> (S)-3-hydroxydecanoyl-CoA + NAD(+) | intracellular | 1.1.1.211, 1.1.1.35 | XC_2205 or XC_2975 | -
MNXR1868_i: (S)-Hydroxydecanoyl-CoA hydro-lyase | H2O + trans-dec-2-enoyl-CoA <=> (S)-3-hydroxydecanoyl-CoA | intracellular | 4.2.1.17, 4.2.1.74 | XC_2975 or MetaCyc_GCQG_2365_MONOMER or MetaCyc_GCQG_2991_MONOMER | -
MNXR2904_i: (S)-3-hydroxydodecanoyl-CoA:NAD+ oxidoreductase | H(+) + NADH(2-) + 3-oxolauroyl-CoA <=> (S)-3-hydroxylauroyl-CoA + NAD(+) | intracellular | 1.1.1.211, 1.1.1.35 | XC_2205 or XC_2975 | -
MNXR1869_i: (S)-3-Hydroxydodecanoyl-CoA hydro-lyase | H2O + trans-dodec-2-enoyl-CoA(4-) <=> (S)-3-hydroxylauroyl-CoA | intracellular | 4.2.1.17, 4.2.1.74 | XC_2975 | -
MNXR2905_i: (S)-3-Hydroxytetradecanoyl-CoA:NAD+ oxidoreductase | H(+) + NADH(2-) + 3-oxotetradecanoyl-CoA <=> (S)-3-hydroxytetradecanoyl-CoA + NAD(+) | intracellular | 1.1.1.211, 1.1.1.35 | XC_2205 or XC_2975 | -
MNXR1870_i: (S)-3-Hydroxytetradecanoyl-CoA hydro-lyase | H2O + trans-tetradec-2-enoyl-CoA <=> (S)-3-hydroxytetradecanoyl-CoA | intracellular | 4.2.1.17, 4.2.1.74 | XC_2975 | -
MNXR2906_i: (S)-3-Hydroxyhexadecanoyl-CoA:NAD+ oxidoreductase | H(+) + NADH(2-) + 3-oxopalmitoyl-CoA(4-) <=> NAD(+) + (S)-3-hydroxypalmitoyl-CoA | intracellular | 1.1.1.211, 1.1.1.35 | XC_2205 or XC_2975 | -
MNXR1871_i: (S)-3-Hydroxyhexadecanoyl-CoA hydro-lyase | H2O + (E)-hexadec-2-enoyl-CoA <=> (S)-3-hydroxypalmitoyl-CoA | intracellular | 4.2.1.17, 4.2.1.74 | XC_2975 | -